De Novo Triacylglycerol Biosynthesis TG(18:0/18:1(11Z)/20:4(5Z,8Z,11Z,14Z)) (SMP0074582, PW075598)

Organism: Bos taurus
Category: Metabolic

Reactions and transport
1. NADH + Dihydroxyacetone phosphate + Hydrogen Ion => NAD + Glycerol 3-phosphate; catalysed by Glycerol-3-phosphate dehydrogenase [NAD(+)], cytoplasmic (GPD1)
2. Stearoyl-CoA + Glycerol 3-phosphate => Coenzyme A + LPA(18:0/0:0); catalysed by Dihydroxyacetone phosphate acyltransferase (GNPAT)
3. Transport: LPA(18:0/0:0) [Mitochondrial Outer Membrane] => LPA(18:0/0:0) [Endoplasmic Reticulum Membrane]
4. LPA(18:0/0:0) + cis-Vaccenoyl-CoA => Coenzyme A + PA(18:0/18:1(11Z)); catalysed by 1-acyl-sn-glycerol-3-phosphate acyltransferase alpha (AGPAT1)
5. Water + PA(18:0/18:1(11Z)) => DG(18:0/18:1(11Z)/0:0) + Phosphate; catalysed by Lipin 1 (LPIN1)
6. DG(18:0/18:1(11Z)/0:0) + Arachidonyl-CoA => Coenzyme A + TG(18:0/18:1(11Z)/20:4(5Z,8Z,11Z,14Z)); catalysed by Diacylglycerol O-acyltransferase 1 (DGAT1)

Linked pathways
Glycolysis via Dihydroxyacetone phosphate

Proteins
Glycerol-3-phosphate dehydrogenase [NAD(+)], cytoplasmic (GPD1, Q5EA88); Dihydroxyacetone phosphate acyltransferase (GNPAT, A4IF87); Lipin 1 (LPIN1, E1BPE8); Diacylglycerol O-acyltransferase 1 (DGAT1, Q8MK44); 1-acyl-sn-glycerol-3-phosphate acyltransferase alpha (AGPAT1, Q95JH2)

Metabolites
Arachidonyl-CoA; Coenzyme A; DG(18:0/18:1(11Z)/0:0); Dihydroxyacetone phosphate; Glycerol 3-phosphate; Hydrogen Ion; LPA(18:0/0:0); NAD; NADH; PA(18:0/18:1(11Z)); Phosphate; Stearoyl-CoA; TG(18:0/18:1(11Z)/20:4(5Z,8Z,11Z,14Z)); Water; cis-Vaccenoyl-CoA

Summary
A triglyceride (TG, triacylglycerol, TAG, or triacylglyceride) is an ester derived from glycerol and three fatty acids. Triglycerides are the main constituents of body fat in humans and other animals, as well as vegetable fat. They are also present in the blood to enable the bidirectional transference of adipose fat and blood glucose from the liver, and are a major component of human skin oils (Wikipedia). De novo biosynthesis of triglycerides is also known as the phosphatidic acid pathway, and it is mainly associated with the liver and adipose tissue. All membrane-localized enzymes are coloured dark green in the image. First, dihydroxyacetone phosphate (or glycerone phosphate) from glycolysis is used by the cytosolic enzyme glycerol-3-phosphate dehydrogenase [NAD(+)] to synthesize sn-glycerol 3-phosphate. Second, the mitochondrial outer membrane enzyme glycerol-3-phosphate acyltransferase esterifies an acyl-group to the sn-1 position of sn-glycerol 3-phosphate to form 1-acyl-sn-glycerol 3-phosphate (lysophosphatidic acid or LPA). The next three steps are localized to the endoplasmic reticulum membrane. The enzyme 1-acyl-sn-glycerol-3-phosphate acyltransferase converts LPA into phosphatidic acid (1,2-diacyl-sn-glycerol 3-phosphate) by esterifying an acyl-group to the sn-2 position of the glycerol backbone. Next, magnesium-dependent phosphatidate phosphatase catalyzes the conversion of phosphatidic acid into diacylglycerol. Last, the enzyme diacylglycerol O-acyltransferase synthesizes triacylglycerol from diacylglycerol and a fatty acyl-CoA.